Pseudomonas_aeruginosa_RMI_SEED_model (liaochen1988/Source_code_for_Pseudomonas_Metabolomics_Paper): Folate biosynthesis
Organism: Pseudomonas aeruginosa
13 reactions and 13 genes.
The model file names no subsystems; reactions are grouped by the subsystem or pathway that their identifiers have in BiGG, VMH, KEGG or MetaCyc, so a group may be only a fragment of its pathway.

1. chorismate:L-glutamine aminotransferase (rxn01257_c0), EC 2.6.1.85
   L-Glutamine + Chorismate <-> L-Glutamate + ADC  (cytosol_0)
   Genes: fig|287.6626.peg.672 or fig|287.6626.peg.672 or fig|287.6626.peg.4315

2. 7,8-dihydropteroate:L-glutamate ligase (ADP-forming) (rxn01603_c0), EC 6.3.2.12, 6.3.2.17
   ATP + L-Glutamate + Dihydropteroate -> ADP + Phosphate + H+ + Dihydrofolate  (cytosol_0)
   Genes: fig|287.6626.peg.2019 and fig|287.6626.peg.2019

3. Tetrahydrofolate:L-glutamate gamma-ligase (ADP-forming) (rxn00689_c0), EC 6.3.2.17
   ATP + L-Glutamate + Tetrahydrofolate -> ADP + Phosphate + H+ + THF-L-glutamate  (cytosol_0)
   Genes: fig|287.6626.peg.2019 and fig|287.6626.peg.2019

4. 4-amino-4-deoxychorismate pyruvate-lyase (rxn03841_c0), EC 4.1.3.38
   ADC -> Pyruvate + H+ + ABEE  (cytosol_0)
   Genes: fig|287.6626.peg.2174

5. 2 amino 4 hydroxy 6 hydroxymethyl 7 8 dihydropteridine diphosphate 4 aminobenzoate 2 amino 4 hydroxydihydropteridine 6 methenyltransferase (rxn02201_c0), EC 2.5.1.15
   ABEE + 2-Amino-4-hydroxy-6-hydroxymethyl-7-8-dihydropteridinediphosphate -> PPi + H+ + Dihydropteroate  (cytosol_0)
   Genes: fig|287.6626.peg.5640 or fig|287.6626.peg.1973

6. 2 amino 4 hydroxy 6 hydroxymethyl 7 8 dihydropteridine 4 aminobenzoate 2 amino 4 hydroxydihydropteridine 6 methenyltransferase (rxn02200_c0), EC 2.5.1.15
   ABEE + 6-hydroxymethyl dihydropterin <-> H2O + Dihydropteroate  (cytosol_0)
   Genes: fig|287.6626.peg.5640 or fig|287.6626.peg.1973

7. GTP 8 9 hydrolase (rxn00302_c0), EC 3.5.4.16
   H2O + GTP -> Formamidopyrimidine nucleoside triphosphate  (cytosol_0)
   Genes: (fig|287.6626.peg.1684 or fig|287.6626.peg.4403) or fig|287.6626.peg.6470

8. formamidopyrimidine nucleoside triphosphate amidohydrolase (rxn03419_c0), EC 3.5.4.16
   H2O + Formamidopyrimidine nucleoside triphosphate <-> Formate + H+ + 2,5-Diaminopyrimidine nucleoside triphosphate  (cytosol_0)
   Genes: (fig|287.6626.peg.4403 or fig|287.6626.peg.1684) or fig|287.6626.peg.6470

9. 2 5 Diaminopyrimidine nucleoside triphosphate mutase (rxn03421_c0), EC 3.5.4.16
   2,5-Diaminopyrimidine nucleoside triphosphate <-> 2,5-Diamino-6-(5'-triphosphoryl-3',4'-trihydroxy-2'-oxopentyl)- amino-4-oxopyrimidine  (cytosol_0)
   Genes: (fig|287.6626.peg.4403 or fig|287.6626.peg.1684) or fig|287.6626.peg.6470

10. 2 Amino 4 hydroxy 6 erythro 1 2 3 trihydroxypropyl dihydropteridine triphosphate hydrolase (rxn03174_c0), EC 3.5.4.16
   2,5-Diamino-6-(5'-triphosphoryl-3',4'-trihydroxy-2'-oxopentyl)- amino-4-oxopyrimidine -> H2O + 7,8-Dihydroneopterin 3'-triphosphate  (cytosol_0)
   Genes: (fig|287.6626.peg.1684 or fig|287.6626.peg.4403) or fig|287.6626.peg.6470

11. 2 Amino 4 hydroxy 6 erythro 1 2 3 trihydroxypropyl dihydropteridine triphosphate phosphohydrolase alkaline optimum (rxn03167_c0), EC 3.1.3.1
   3 H2O + 7,8-Dihydroneopterin 3'-triphosphate -> 3 Phosphate + 3 H+ + Dihydroneopterin  (cytosol_0)
   Genes: fig|287.6626.peg.1835

12. 2 amino 4 hydroxy 6 D erythro 1 2 3 trihydroxypropyl 7 8 dihydropteridine glycolaldehyde lyase (rxn02504_c0), EC 4.1.2.25
   Dihydroneopterin <-> Glycolaldehyde + 6-hydroxymethyl dihydropterin  (cytosol_0)
   Genes: fig|287.6626.peg.619

13. ATP 2 amino 4 hydroxy 6 hydroxymethyl 7 8 dihydropteridine 6 pyrophosphotransferase (rxn02503_c0), EC 2.7.6.3
   ATP + 6-hydroxymethyl dihydropterin <-> AMP + H+ + 2-Amino-4-hydroxy-6-hydroxymethyl-7-8-dihydropteridinediphosphate  (cytosol_0)
   Genes: fig|287.6626.peg.5618 or fig|287.6626.peg.620

Genes: fig|287.6626.peg.5640, fig|287.6626.peg.1973, fig|287.6626.peg.619, fig|287.6626.peg.1684, fig|287.6626.peg.4403, fig|287.6626.peg.6470, fig|287.6626.peg.5618, fig|287.6626.peg.620, fig|287.6626.peg.1835, fig|287.6626.peg.2174, fig|287.6626.peg.672, fig|287.6626.peg.4315, fig|287.6626.peg.2019